bin_48 (msysbio/microbetag): Lipopolysaccharide biosynthesis
Organism: an organism or community that the file does not name
19 reactions and 17 genes.
The model file names no subsystems; reactions are grouped by the subsystem or pathway that their identifiers have in BiGG, VMH, KEGG or MetaCyc, so a group may be only a fragment of its pathway.

- H2O + Phosphoenolpyruvate + D-Arabinose5-phosphate → 3-Deoxy-D-manno-octulosonate8-phosphate + Phosphate in the cytosol. phosphoenolpyruvate:D-arabinose-5-phosphate C-(1-carboxyvinyl)transferase (phosphate-hydrolysing, 2-carboxy-2-oxoethyl-forming) (EC 2.5.1.55, 4.1.2.16), encoded by bin_48.peg.1917.
- H2O + 3-Deoxy-D-manno-octulosonate8-phosphate → KDO + Phosphate in the cytosol. 3-Deoxy-D-manno-octulosonate-8-phosphate 8-phosphohydrolase (EC 3.1.3.45), encoded by bin_48.peg.770.
- CTP + KDO → CMP-KDO + PPi + H+ in the cytosol. CTP:3-deoxy-D-manno-octulosonate cytidylyltransferase (EC 2.7.7.38), encoded by bin_48.peg.184.
- KDO-lipid IV(A) + CMP-KDO ⇌ CMP + H+ + kdo2-lipid iva in the cytosol. CMP-3-deoxy-D-manno-oct-2-ulosonate:(KDO)-lipid IVA 3-deoxy-D-manno-oct-2-ulosonate transferase (EC 2.4.99.13), encoded by bin_48.peg.1557.
- kdo2-lipid iva + Dodecanoyl-ACP → Lauroyl-KDO2-lipid IV(A) + ACP in the cytosol. Endotoxin Synthesis (lauroyl transferase) (EC 2.3.1.-, 2.3.1.241), encoded by bin_48.peg.1558 or bin_48.peg.2615.
- Lauroyl-KDO2-lipid IV(A) + Myristoyl-ACP → kdo2-lipid a + ACP in the cytosol. Endotoxin Synthesis (myristoyl transferase) (EC 2.3.1.-), no gene assigned.
- CMP-KDO + Lipid IV(A) ⇌ CMP + H+ + KDO-lipid IV(A) in the cytosol. CMP-3-deoxy-D-manno-oct-2-ulosonate:lipid IVA 3-deoxy-D-manno-oct-2-ulosonate transferase (EC 2.4.99.12), encoded by bin_48.peg.1557.
- ATP + KDO-lipid IV(A) → 4-O-Phospho-alpha-Kdo-(2->6)-lipid IVA + ADP + H+ in the cytosol. ATP:(KDO)-lipid IVA 3-deoxy-alpha-D-manno-oct-2-ulopyranose 4-phosphotransferase (EC 2.7.1.166), encoded by bin_48.peg.300.
- UDP-N-acetylglucosamine + H+ + HMA → UDP-3-O-(beta-hydroxymyristoyl)-N-acetylglucosamine + ACP in the cytosol. (R)-3-Hydroxytetradecanoly-[acyl-carrier-protein]:UDP-N-acetyl-glucosamine 3-O-(3-hydroxytetradecanoyl)transferase (EC 2.3.1.129), encoded by bin_48.peg.3465 or bin_48.peg.277 or bin_48.peg.641 or bin_48.peg.3590 or bin_48.peg.895.
- UDP-3-O-(beta-hydroxymyristoyl)-N-acetylglucosamine + H2O ⇌ Acetate + UDP-3-O-(beta-hydroxymyristoyl)-D-glucosamine in the cytosol. UDP-3-O-[(3R)-3-hydroxymyristoyl]-N-acetylglucosamine amidohydrolase (EC 3.5.1.108), encoded by bin_48.peg.2991.
- UDP-3-O-(beta-hydroxymyristoyl)-D-glucosamine + HMA → UDP-2,3-bis(3-hydroxytetradecanoyl)glucosamine + ACP in the cytosol. (3R)-3-hydroxymyristoyl-[acyl-carrier protein]:UDP-3-O-[(3R)-3-hydroxymyristoyl]-alpha-D-glucosamine N-acetyltransferase (EC 2.3.1.191), encoded by bin_48.peg.897.
- UDP-2,3-bis(3-hydroxytetradecanoyl)glucosamine + Lipid X ⇌ UDP + Lipid A disaccharide in the cytosol. UDP-2,3-bis(3-hydroxytetradecanoyl)glucosamine:2,3-bis-(3-hydroxytetradecanoyl)-alpha-D-glucosaminyl-1-phosphate 2,3-bis(3-hydroxytetradecanoyl)-glucosaminyltransferase (EC 2.4.1.182), encoded by bin_48.peg.894.
- Lipid A disaccharide + ATP → Lipid IV(A) + ADP + H+ in the cytosol. ATP:2,3,2',3'-tetrakis(3-hydroxytetradecanoyl)-D-glucosaminyl-beta-D-1,6-glucosaminyl-alpha-phosphate 4-O'-phosphotransferase (EC 2.7.1.130), encoded by bin_48.peg.387.
- H2O + UDP-2,3-bis(3-hydroxytetradecanoyl)glucosamine → 2 H+ + UMP + Lipid X in the cytosol. UDP-2,3-bis[(3R)-3-hydroxymyristoyl]-alpha-D-glucosamine 2,3-bis[(3R)-3-hydroxymyristoyl]-beta-D-glucosaminyl 1-phosphate phosphohydrolase (EC 3.6.1.54), encoded by bin_48.peg.1019.
- Sedoheptulose7-phosphate → D-Glycero-D-manno-heptose7-phosphate in the cytosol. D-glycero-beta-D-manno-heptose-7-phosphate aldose-ketose-isomerase (EC 5.3.1.28), no gene assigned.
- D-Glycero-D-manno-heptose7-phosphate + ATP → D-Glycero-D-manno-heptose1-7-bisphosphate + ADP + H+ in the cytosol. ATP:D-glycero-beta-D-manno-heptose 7-phosphate 1-phosphotransferase (EC 2.7.1.167), no gene assigned.
- H2O + D-Glycero-D-manno-heptose1-7-bisphosphate → D-Glycero-D-manno-heptose1-phosphate + Phosphate in the cytosol. D-glycero-beta-D-manno-heptose 1,7-bisphosphate 7-phosphohydrolase (EC 3.1.3.82), no gene assigned.
- ATP + D-Glycero-D-manno-heptose1-phosphate → ADP-D-glycero-D-manno-heptose + PPi in the cytosol. ATP:D-glycero-beta-D-manno-heptose 1-phosphate adenylyltransferase (EC 2.7.7.70), no gene assigned.
- ADP-D-glycero-D-manno-heptose → ADP-L-glycero-D-manno-heptose in the cytosol. ADP-D-glycero-D-manno-heptose 6-epimerase (EC 5.1.3.20), no gene assigned.

Genes: bin_48.peg.387, bin_48.peg.1917, bin_48.peg.770, bin_48.peg.894, bin_48.peg.897, bin_48.peg.2991, bin_48.peg.184, bin_48.peg.1558, bin_48.peg.2615, bin_48.peg.1557, bin_48.peg.3465, bin_48.peg.277, bin_48.peg.641, bin_48.peg.3590, bin_48.peg.895, bin_48.peg.1019, bin_48.peg.300